One subsystem of EMBL GEMs Paenibacillus ihumii AT5, a genome-scale metabolic model of Paenibacillus ihumii AT5: 14 reactions and 13 genes.
The model file names no subsystems; reactions are grouped by the subsystem or pathway that their identifiers have in BiGG, VMH, KEGG or MetaCyc, so a group may be only a fragment of its pathway.

1. Alanyl aminopeptidase (cys-gly), EC 3.4.13.18
   Cys-Gly + H2O => L-Cysteine + Glycine  (cytosol)
   Genes: WP_055105160.1 or WP_055107705.1

2. Cysteine synthase  Thiosulfate, EC 2.5.1.47, 2.5.1.49, 4.2.99.8
   O-Acetyl-L-serine + Reduced thioredoxin + Thiosulfate <=> Acetate + L-Cysteine + H+ + Sulfite + Oxidized thioredoxin  (cytosol)
   Genes: WP_055105414.1

3. Cysteine Desulfhydrase, EC 4.4.1.8
   L-Cysteine + H2O => Hydrogen sulfide + Ammonium + Pyruvate  (cytosol)
   Genes: WP_055109007.1

4. Cysteine synthase, EC 2.5.1.65
   O-Acetyl-L-serine + Hydrogen sulfide => Acetate + L-Cysteine + H+  (cytosol)
   Genes: WP_055105414.1 or WP_055105668.1 or WP_055109466.1

5. Cysteine desulfurase
   L-Cysteine => L-Alanine + Sulfur  (cytosol)
   Genes: WP_055105160.1

6. Cysteine transaminase, EC 2.6.1.3
   2-Oxoglutarate + L-Cysteine <=> L-Glutamate + Mercaptopyruvate  (cytosol)
   Genes: WP_055109461.1

7. Cysteine synthase, EC 2.5.1.47, 2.5.1.65
   O-Acetyl-L-serine + Hydrogen sulfide => Acetate + L-Cysteine  (cytosol)
   Genes: WP_055105414.1

8. Sulfate adenyltransferase, EC 2.7.7.4
   ATP + GTP + H2O + Sulfate => Adenosine 5'-phosphosulfate + GDP + Phosphate + Diphosphate  (cytosol)
   Genes: WP_055105070.1

9. Adenylyl-sulfate kinase, EC 2.7.1.25
   Adenosine 5'-phosphosulfate + ATP => ADP + H+ + 3'-Phosphoadenylyl sulfate  (cytosol)
   Genes: WP_055105102.1

10. Phosphoadenylyl-sulfate reductase (thioredoxin), EC 1.8.4.8
   3'-Phosphoadenylyl sulfate + Reduced thioredoxin => 2 H+ + Adenosine 3',5'-bisphosphate + Sulfite + Oxidized thioredoxin  (cytosol)
   Genes: WP_055105099.1 or WP_055105844.1

11. 3',5'-bisphosphate nucleotidase, EC 3.1.3.7
   H2O + Adenosine 3',5'-bisphosphate => AMP + Phosphate  (cytosol)

12. Serine O-acetyltransferase, EC 2.3.1.30
   Acetyl-CoA + L-Serine <=> O-Acetyl-L-serine + CoA  (cytosol)
   Genes: WP_055105052.1

13. O-acetyl-L-serine sulfhydrylase, EC 2.5.1.47
   O-Acetyl-L-serine + Thiosulfate => Acetate + S-Sulfo-L-cysteine  (cytosol)
   Genes: WP_055105414.1 or WP_055108464.1 or WP_055109007.1

14. S-sulfo-L-cysteine sulfite lyase
   2 Reduced glutathione + S-Sulfo-L-cysteine => L-Cysteine + Oxidized glutathione + H+ + Sulfite  (cytosol)

Subsystem: Cysteine Metabolism